1507806.50 (emmamglass/PATHGENN), a genome-scale metabolic model of Campylobacter fetus subsp. testudinum: subsystems with one or two reactions
The model file names no subsystems; reactions are grouped by the subsystem or pathway that their identifiers have in BiGG, VMH, KEGG or MetaCyc, so a group may be only a fragment of its pathway.
Identifiers like camp:CFT03427_0855 are KEGG genes, often of other species, which seem to stand in for this genome's matching genes.

molybdenum cofactor biosynthesis
- Molybdopterin + ATP <=> 5'-O-{[({[(5aR,8R,9aR)-2-amino-4-oxo-6-sulfanyl-7-sulfido-3,5,5a,8,9a,10-hexahydro-4H-pyrano[3,2-g]pteridin-8-yl]methoxy}phosphinato)oxy]phosphinato}adenosine + PPi in the cytosol. ATP:molybdopterin adenylyltransferase (EC 2.7.7.75), encoded by camp:CFT03427_0855 or rpne:NCTC8284_03738.
- Molybdate + H+ + 5'-O-{[({[(5aR,8R,9aR)-2-amino-4-oxo-6-sulfanyl-7-sulfido-3,5,5a,8,9a,10-hexahydro-4H-pyrano[3,2-g]pteridin-8-yl]methoxy}phosphinato)oxy]phosphinato}adenosine <=> Mo-molybdopterin + H2O + AMP in the cytosol. Adenylyl-Molybdopterin:Molybdate Molybdate Transferase (Amp-Forming) (EC 2.10.1.1), encoded by aai:AARI_04680 or camp:CFT03427_0199 or pds:CAY62_06185 or iva:Isova_2221 or dsa:Desal_3184 or cfp:CR44_04500.

Xylene degradation
- 2-Hydroxy-5-methyl-cis,cis-muconate <=> 2-Oxo-5-methyl-cis-muconate in the cytosol. 2-Hydroxy-5-Methyl-Cis,Cis-Muconate 2-Oxo-5-Methyl-Cis-Muconate Isomerase (EC 5.3.2.-), encoded by camp:CFT03427_0316 or camp:CFT03427_1435.

Drug metabolism - other enzymes
- 6-Thioinosine 5'-monophosphate + H2O + NAD <=> 6-Thioxanthine 5'-monophosphate + NADH + H+ in the cytosol. 6-thioinosine 5'-monophosphate:NAD+ oxidoreductase (EC 1.1.1.205), encoded by camp:CFT03427_0615 or fcn:FN3523_0610.
- H2O + ATP + L-Glutamine + 6-Thioxanthine 5'-monophosphate <=> 6-Thioguanosine monophosphate + PPi + AMP + L-Glutamate + 3 H+ in the cytosol. 6-Thioxanthine 5'-Monophosphate:L-Glutamine Amido-Ligase (Amp-Forming) (EC 6.3.5.2), encoded by sula:BFU36_10930 or camp:CFT03427_1241.

Kdo transfer to lipid IVA III (Chlamydia)
- CMP-KDO + kdo2-lipid iva <=> Kdo3-lipid IVA + CMP + H+ in the cytosol. Cmp-3-Deoxy-D-Manno-Oct-2-Ulosonate:(Kdo)2-Lipid Iva 3-Deoxy-D-Manno-Oct-2-Ulosonate Transferase [(2->8) Glycosidic Bond-Forming] (EC 2.4.99.14), encoded by hhl:Halha_2401 or camp:CFT03427_1023 or hor:Hore_18890 or rva:Rvan_1735.

Phosphonate and phosphinate metabolism
- 3-Phosphonopyruvate => Phosphoenolpyruvate + H+ in the cytosol. Phosphoenolpyruvate 2,3-phosphonomutase (EC 5.4.2.9), encoded by sdn:Sden_1161.

Glycerolipid metabolism
- Phosphatidylglycerol + Diglucosyl-diacylglycerol <=> Glycerophosphoglycoglycerolipid + 1,2-Diacyl-sn-glycerol in the cytosol. Phosphatidylglycerol:Membrane-Derived-Oligosaccharide-D-Glucose Glycerophosphotransferase (EC 2.7.8.20), encoded by rxy:Rxyl_0854.
- ATP + 1,2-Diacyl-sn-glycerol <=> ADP + H+ + 1,2-diacyl-sn-glycerol 3-phosphate in the cytosol. ATP:1,2-diacylglycerol 3-phosphotransferase (EC 2.7.1.107), encoded by camp:CFT03427_1670 or apr:Apre_0330.

Starch and sucrose metabolism
- UDPglucuronate <=> UDPgalacturonate in the cytosol. UDP glucuronic epimerase (EC 5.1.3.6), encoded by deo:CAY53_10930 or camp:CFT03427_1359.

beta-Alanine metabolism
- L-Aspartate + H+ => beta-Alanine + CO2 in the cytosol. L-Aspartate 1-Carboxy-Lyase (Beta-Alanine-Forming) (EC 4.1.1.11, 4.1.1.15), encoded by hey:MWE_1561 or camp:CFT03427_0065.
- ATP + beta-Alanine + Pantoate => PPi + AMP + 2 H+ + PAN in the cytosol. Pantoate:Beta-Alanine Ligase (Amp-Forming) (EC 6.3.2.1), encoded by camp:CFT03427_1333.

Tyrosine metabolism
- 3-Fumarylpyruvate + H2O => Pyruvate + H+ + Fumarate in the cytosol. 3-Fumarylpyruvate Fumarylhydrolase (EC 3.7.1.-, 3.7.1.20, 3.7.1.5), encoded by aqt:FN924_17550.

Biosynthesis of ansamycins
- Aminofructose 6-phosphate + ribose-5-phosphate <=> Iminoerythrose 4-phosphate + Sedoheptulose7-phosphate in the cytosol. 1-deoxy-1-imino-D-erythrose 4-phosphate synthase (EC 2.2.1.1), encoded by camp:CFT03427_1548 or camp:CFT03427_1547 or camp:CFT03427_0070.

Carbon fixation in photosynthetic organisms
- D-fructose-6-phosphate + Glyceraldehyde3-phosphate <=> D-Erythrose4-phosphate + D-Xylulose5-phosphate in the cytosol. Transketolase, Putative (EC 2.2.1.1), encoded by camp:CFT03427_1548 or camp:CFT03427_1547 or camp:CFT03427_0070.
- Glycerone-phosphate + D-Erythrose4-phosphate <=> Sedoheptulose 1,7-bisphosphate in the cytosol. Sedoheptulose 1,7-Bisphosphate D-Glyceraldehyde-3-Phosphate-Lyase (EC 4.1.2.-, 4.1.2.13), encoded by camp:CFT03427_0519.

Styrene degradation
- Acrylamide + H2O => Acrylate + NH3 in the cytosol. Acrylamidase (EC 3.5.1.4), encoded by mvq:MYVA_1393 or lagg:B0E33_10030.
- NH3 + PACT => Benzyl cyanide + 2 H2O + H+ in the cytosol. NIT2 (NITRILASE 2) (EC 3.5.5.1), encoded by camp:CFT03427_0618.

cyanate degradation
- H+ + H2CO3 <=> H2O + CO2 in the cytosol. Carbonic acid hydro-lyase (EC 4.2.1.1), encoded by camp:CFT03427_1681.

Aminoacyl-tRNA biosynthesis
- Glu-tRNA(Gln) + H2O + ATP + L-Glutamine <=> Gln-tRNA(Gln) + ADP + Phosphate + L-Glutamate + H+ in the cytosol. Glu-Trna(Gln):L-Glutamine Amido-Ligase(Adp-Forming) (EC 6.3.5.7), encoded by cfp:CR44_05715 or camp:CFT03427_0614 or camp:CFT03427_0764.
- Asn-tRNA(Asn) + ADP + Phosphate + L-Glutamate + 2 H+ <=> Asp-tRNA(Asn) + H2O + ATP + L-Glutamine in the cytosol. Asp-tRNA(Asn):L-glutamine amido-ligase (ADP-forming) (EC 6.3.5.6), encoded by cfp:CR44_05715 or camp:CFT03427_0614 or camp:CFT03427_0764.

superpathway of (Kdo)2-lipid A biosynthesis
- D-Ribulose5-phosphate <=> D-Arabinose5-phosphate in the cytosol. D-Arabinose-5-Phosphate Aldose-Ketose-Isomerase (EC 5.3.1.13), encoded by camp:CFT03427_1749.

superpathway of seleno-compound metabolism
- O-Acetyl-L-serine + Selenide <=> Selenocysteine + Acetate in the cytosol. O3-Acetyl-L-serine acetate-lyase (adding hydrogen sulfide) (EC 2.5.1.47), encoded by has:Halsa_2343 or cfp:CR44_04645.

Cyanoamino acid metabolism
- alpha-Aminopropiononitrile + 2 H2O + H+ <=> D-Alanine + NH3 in the cytosol. alpha-Aminopropiononitrile aminohydrolase (EC 3.5.5.1), encoded by camp:CFT03427_0618.
- 4-Amino-4-cyanobutanoic acid + 2 H2O <=> NH3 + D-Glutamate in the cytosol. gamma-Amino-gamma-cyanobutanoate aminohydrolase (EC 3.5.5.1), encoded by camp:CFT03427_0618.

Caprolactam degradation
- N-Cyclohexylformamide + H+ <=> Cyclohexyl isocyanide + H2O in the cytosol. N-cyclohexylformamide hydro-lyase (EC 4.2.1.103), encoded by cco:CCC13826_1476.

pyruvate fermentation to acetate and lactate I
- NAD + CoA + Pyruvate <=> NADH + CO2 + Acetyl-CoA in the cytosol. Pyruvate Dehydrogenase (EC 1.2.1.-, 1.2.1.M10, 1.2.4.1), encoded by vmo:VMUT_1161.

Biosynthesis of unsaturated fatty acids
- 3-Oxostearoyl-CoA + NADPH + H+ <=> 3-Hydroxystearoyl-CoA + NADP in the cytosol. rxn07573 (EC 1.1.1.-), encoded by pmx:PERMA_1399 or mcak:MCCS_04690 or hcp:HCN_0758 or camp:CFT03427_1325.

D-Arginine and D-ornithine metabolism
- D-Arginine + 2-Oxo acid <=> 2-Oxo-5-guanidinopentanoate + D-Amino acid in the cytosol. D-Arginine:2-oxoglutarate aminotransferase (EC 2.6.1.21), encoded by camp:CFT03427_0568.
- D-Ornithine + 2-Oxo acid <=> 2-Oxo-5-aminovalerate + D-Amino acid in the cytosol. D-Ornithine:2-oxoglutarate aminotransferase (EC 2.6.1.21), encoded by camp:CFT03427_0568.

Lysine degradation
- D-Lysine + 2-Oxo acid <=> 2-Oxo-6-aminocaproate + D-Amino acid in the cytosol. D-Lysine:2-oxocarboxylate aminotransferase (EC 2.6.1.21), encoded by camp:CFT03427_0568.
- 5-Oxopentanoate + H2O + NAD <=> Glutarate + NADH + 2 H+ in the cytosol. glutarate-semialdehyde:NAD+ oxidoreductase (EC 1.2.1.20), encoded by camp:CFT03427_0910.

Fluorobenzoate degradation
- 5-Fluoromuconolactone + H2O <=> F- + 2 H+ + Maleylacetate in the cytosol. 5-fluoromuconolactone lactonohydrolase (EC 3.1.1.45), encoded by xba:C7S18_18470.
- 4-Fluoromuconolactone + H2O <=> 2 H+ + F- + Maleylacetate in the cytosol. 4-fluoromuconolactone lactonohydrolase (EC 3.1.1.45), encoded by xba:C7S18_18470.

Taurine and hypotaurine metabolism
- ATP + Acetate <=> ADP + Acetylphosphate in the cytosol. Acetate Kinase (Ec:2.7.2.1) (EC 2.7.2.15), encoded by camp:CFT03427_0806.
- Phosphate + Acetyl-CoA <=> CoA + Acetylphosphate in the cytosol. Acetyl-Coa:Phosphate Acetyltransferase (EC 2.3.1.8), encoded by camp:CFT03427_0807.

Galactose metabolism
- UDP-glucose <=> UDP-galactose in the cytosol. 4-epimerase (EC 5.1.3.2), encoded by chyo:CHH_0371.

Biosynthesis of vancomycin group antibiotics
- dTDP-3-amino-2,3,6-trideoxy-D-threo-hexopyranos-4-ulose + S-Adenosyl-L-methionine => dTDP-3-amino-2,3,6-trideoxy-C-methyl-D-erythro-hexopyranos-4-ulose + S-Adenosyl-homocysteine + H+ in the cytosol. rxn04476, encoded by kphy:AOZ06_22645.

Sphingolipid metabolism
- Sulfatide + H2O <=> Cerebroside + Sulfate + H+ in the cytosol. Sulfatide sulfohydrolase (EC 3.1.6.1, 3.1.6.8), encoded by vir:X953_15095.

Steroid hormone biosynthesis
- Estrone 3-sulfate + H2O => Estrone + Sulfate + H+ in the cytosol. Estrone 3-sulfate sulfohydrolase (EC 3.1.6.1, 3.1.6.2), encoded by vir:X953_15095.

Butirosin and neomycin biosynthesis
- NADPH + FMN + H+ <=> NADP + FMNH2 in the cytosol. FMN reductase (EC 1.5.1.-, 1.5.1.29, 1.5.1.38), encoded by arh:AHiyo8_35660.

Glycosphingolipid biosynthesis - ganglio series
- GM2 + H2O <=> N-Acetyl-beta-D-galactosamine + GM3 in the cytosol. N-Acetyl-D-galactosaminyl-(N-acetylneuraminyl)-D-galactosyl-D- glucosylceramide N-acetylhexosaminohydrolase (EC 3.2.1.52), encoded by gdj:Gdia_1396.

S-methyl-5'-thioadenosine degradation III
- H2O + H+ + 5-Methylthioadenosine <=> 5'-Deoxy-5'-methylthioinosine + NH3 in the cytosol. S-Methyl-5'-Thioadenosine Amidohydrolase (EC 3.5.4.31), encoded by metf:CFE53_00570.

Chloroalkane and chloroalkene degradation
- Ethyne + H2O + ATP + H+ + Reducedferredoxin <=> Ethylene + ADP + Phosphate + Oxidizedferredoxin in the cytosol. Reduced Ferredoxin:Acetylene Oxidoreductase (Atp-Hydrolysing) (EC 1.18.6.1), encoded by mae:Maeo_0506.

N-Glycan biosynthesis
- Dolichyl phosphate + H+ + GDP-mannose <=> Dolichyl phosphate D-mannose + GDP in the cytosol. GDPmannose:dolichyl-phosphate O-beta-D-mannosyltransferase (EC 2.4.1.83), encoded by mag:amb1082.

C5-Branched dibasic acid metabolism
- Itaconate + ATP + CoA <=> Itaconyl-CoA + ADP + Phosphate in the cytosol. Itaconate--CoA ligase (ADP-forming) (EC 6.2.1.5), encoded by camp:CFT03427_0904 or camp:CFT03427_0903.

superpathway of phospholipid biosynthesis II (plants)
- L-Serine + H+ => CO2 + Aminoethanol in the cytosol. RXN-5641 (EC 4.1.1.-), no gene assigned.

(aminomethyl)phosphonate degradation
- H2O + PPi => 2 Phosphate + H+ in the cytosol. Diphosphate phosphohydrolase (EC 3.6.1.1), no gene assigned.

C4 photosynthetic carbon assimilation cycle, NAD-ME type
- L-Alanine [extracellular] => L-Alanine [cytosol]. L-alanine transport via diffusion (extracellular to periplasm), no gene assigned.

iron reduction and absorption
- 2 Fe2+ [extracellular] => 2 Fe2+ [cytosol]. RXN-9458.ce, no gene assigned.

Tropane, piperidine and pyridine alkaloid biosynthesis
- 2 Putrescine => Homospermidine + NH3 in the cytosol. Putrescine:putrescine 4-aminobutyltransferase (ammonia-forming) (EC 2.5.1.44), no gene assigned.